Pathway: Aflatoxin biosynthesis - atc
KEGG pathway atc00254
Organism: atc
Genes are placed on KEGG's reference pathway by orthology. The organism may not use every step.
Only part of this genome's gene assignments is listed here.
Class: Metabolism > Biosynthesis of other secondary metabolites

[Reactions]
- Acetyl-CoA => Malonyl-CoA. ATP + Acetyl-CoA + HCO3- <=> ADP + Orthophosphate + Malonyl-CoA (R00742, EC 6.4.1.2). Catalysed by acetyl-CoA carboxylase / biotin carboxylase 2: AGR_C_2451, AGR_L_1177.
